Path2Models BMID000000141439: Pyruvate metabolism
Organism: Rhodopseudomonas palustris (strain ATCC BAA-98 / CGA009)
42 reactions and 69 genes.
The model assigns no subsystems; reactions are grouped by the KEGG pathway of their KEGG reaction, so a group may be only a fragment of its pathway. Arrows are two-way because the pipeline did not curate directions.

- CoA + acetoacetyl-CoA(4-) <=> 2 acetyl-CoA(4-) in the intracellular. Acetyl-CoA:acetyl-CoA C-acetyltransferase (EC 2.3.1.16, 2.3.1.9), encoded by RPA0531 or RPA0817 or RPA1703 or RPA1756 or RPA2304 or RPA3194 or RPA3466 or RPA3715 or RPA4346. KEGG R00238.
- dihydrolipoylprotein + acetyl-CoA(4-) <=> CoA + [Dihydrolipoyllysine-residue acetyltransferase] S-acetyldihydrolipoyllysine in the intracellular. acetyl-CoA:enzyme N6-(dihydrolipoyl)lysine S-acetyltransferase (EC 2.3.1.12), encoded by RPA2864 or RPA0185 or RPA2863 or RPA2866 or RPA2867 or RPA3922 or RPA3923. KEGG R02569.
- H(+) + [Dihydrolipoyllysine-residue acetyltransferase] S-acetyldihydrolipoyllysine + Thiamine diphosphate <=> 2-Hydroxyethyl-ThPP + Enzyme N6-(lipoyl)lysine in the intracellular. R03270 (EC 1.2.4.1), encoded by RPA2866 or RPA2867 or RPA3922 or RPA3923 or RPA0185 or RPA2863 or RPA2864. KEGG R03270.
- H(+) + H(+) + pyruvate + Thiamine diphosphate <=> CO(2) + 2-Hydroxyethyl-ThPP in the intracellular. pyruvate:thiamin diphosphate acetaldehydetransferase (decarboxylating) (EC 1.2.4.1, 2.2.1.6, 4.1.1.1), encoded by RPA2866 or RPA2867 or RPA3922 or RPA3923 or RPA1618 or RPA2001 or RPA2031 or RPA2032 or RPA2326 or RPA3763 or RPA3917 or RPA4054 or RPA0185 or RPA2863 or RPA2864. KEGG R00014.
- CO(2) + ADP + phosphoenolpyruvate <=> ATP + oxaloacetate in the intracellular. ATP:oxaloacetate carboxy-lyase (transphosphorylating;phosphoenolpyruvate-forming) (EC 4.1.1.49), encoded by RPA0360 or RPA1772. KEGG R00341.
- H(+) + NADH(2-) + oxaloacetate <=> NAD(+) + (S)-malate in the intracellular. (S)-malate:NAD+ oxidoreductase (EC 1.1.1.299, 1.1.1.37, 1.1.1.38), encoded by RPA0192. KEGG R00342.
- H2O + fumarate(2-) <=> (S)-malate in the intracellular. (S)-malate hydro-lyase (fumarate-forming) (EC 4.2.1.2), encoded by RPA1329 or RPA3500 or RPA3876. KEGG R01082.
- CO(2) + pyruvate + NADPH <=> NADP(+) + (S)-malate in the intracellular. (S)-Malate:NADP+ oxidoreductase(oxaloacetate-decarboxylating) (EC 1.1.1.38, 1.1.1.39, 1.1.1.40, 4.1.1.3), encoded by RPA3042. KEGG R00216.
- H(+) + FAD + (S)-malate <=> H(+) + FADH2 + oxaloacetate in the intracellular. (S)-Malate:(acceptor) oxidoreductase (EC 1.1.5.4, 1.1.99.16), encoded by RPA1331. KEGG R01257.
- H(+) + oxaloacetate + phosphate <=> CO(2) + H2O + phosphoenolpyruvate in the intracellular. phosphate:oxaloacetate carboxy-lyase (adding phosphate;phosphoenolpyruvate-forming) (EC 4.1.1.31), encoded by RPA1772 or RPA0360. KEGG R00345.
- NAD(+) + (S)-malate <=> NADH(2-) + CO(2) + pyruvate in the intracellular. (S)-malate:NAD+ oxidoreductase (decarboxylating) (EC 1.1.1.38, 1.1.1.39, 1.1.1.40, 4.1.1.3), encoded by RPA3042. KEGG R00214.
- H(+) + CO(2) + reduced ferredoxin + acetyl-CoA(4-) <=> CoA + oxidized ferredoxin + pyruvate in the intracellular. pyruvate:ferredoxin 2-oxidoreductase (CoA-acetylating) (EC 1.2.7.-, 1.2.7.1), encoded by RPA0185 or RPA2863 or RPA2864 or RPA2866 or RPA2867 or RPA3922 or RPA3923 or RPA4721. KEGG R01196.
- pyruvate + ATP <=> H(+) + ADP + phosphoenolpyruvate in the intracellular. ATP:pyruvate 2-O-phosphotransferase (EC 2.7.1.40), encoded by RPA2271 or RPA4193 or RPA3056. KEGG R00200.
- pyruvate + ATP + phosphate <=> H(+) + diphosphate(3-) + AMP + phosphoenolpyruvate in the intracellular. ATP:pyruvate,phosphate phosphotransferase (EC 2.7.9.1), encoded by RPA1051. KEGG R00206.
- pyruvate + ribonucleoside triphosphate <=> ribonucleoside diphosphate + phosphoenolpyruvate in the intracellular. NTP:pyruvate O2-phosphotransferase (EC 2.7.1.40), encoded by RPA2271 or RPA4193. KEGG R02320.
- H(+) + oxaloacetate + GTP <=> CO(2) + GDP(2-) + phosphoenolpyruvate in the intracellular. GTP:oxaloacetate carboxy-lyase (adding GTP;phosphoenolpyruvate-forming) (EC 4.1.1.32), encoded by RPA0360 or RPA1772. KEGG R00431.
- H(+) + CO(2) + phosphoenolpyruvate + IDP <=> ITP(3-) + oxaloacetate in the intracellular. ITP:oxaloacetate carboxy-lyase (adding ITP; phosphoenolpyruvate-forming) (EC 4.1.1.32, 4.1.1.49), encoded by RPA0360 or RPA1772. KEGG R00726.
- pyruvate + (S)-malate <=> (S)-lactate + oxaloacetate in the intracellular. (S)-Lactate:oxaloacetate oxidoreductase (EC 1.1.99.7), encoded by RPA4320. KEGG R01447.
- 2 H(+) + pyruvate + 2 ferrocytochrome c <=> (S)-lactate + 2 ferricytochrome c in the intracellular. (S)-Lactate:ferricytochrome-c 2-oxidoreductase (EC 1.1.2.3), encoded by RPA4320. KEGG R00196.
- 2 H(+) + pyruvate + 2 ferrocytochrome c <=> 2 ferricytochrome c + (R)-lactate in the intracellular. (R)-Lactate:ferricytochrome-c 2-oxidoreductase (EC 1.1.2.4), encoded by RPA3503. KEGG R00197.
- H(+) + (R)-lactate + glutathione <=> (R)-S-lactoylglutathionate(1-) + H2O in the intracellular. (R)-S-Lactoylglutathione hydrolase (EC 3.1.2.6), encoded by RPA0610. KEGG R01736.
- methylglyoxal + glutathione <=> (R)-S-lactoylglutathionate(1-) in the intracellular. (R)-S-Lactoylglutathione methylglyoxal-lyase (isomerizing) (EC 4.4.1.5), encoded by RPA1377 or RPA2523. KEGG R02530.
- H(+) + NADH(2-) + pyruvate <=> (S)-lactate + NAD(+) in the intracellular. (S)-Lactate:NAD+ oxidoreductase (EC 1.1.1.27), encoded by RPA4320. KEGG R00703.
- H2O + acetaldehyde + NAD(+) <=> 2 H(+) + NADH(2-) + acetate in the intracellular. Acetaldehyde:NAD+ oxidoreductase (EC 1.17.1.4, 1.2.1.18, 1.2.1.19, 1.2.1.21, 1.2.1.22, 1.2.1.24, 1.2.1.28, 1.2.1.3, 1.2.1.31, 1.2.1.32, 1.2.1.36, 1.2.1.39, 1.2.1.41, 1.2.1.46, 1.2.1.47, 1.2.1.48, 1.2.1.5, 1.2.1.69, 1.2.1.8, 1.5.1.12), encoded by RPA1206 or RPA2153. KEGG R00710.
- acetyl phosphate(2-) + ADP <=> acetate + ATP in the intracellular. ATP:acetate phosphotransferase (EC 2.7.2.1, 2.7.2.15), encoded by RPA4566. KEGG R00315.
- H2O + acetyl-CoA(4-) <=> H(+) + CoA + acetate in the intracellular. Acetyl-CoA hydrolase (EC 3.1.2.1), encoded by RPA0537. KEGG R00227.
- H(+) + acetate + ATP <=> diphosphate(3-) + acetyl AMP in the intracellular. ATP:acetate adenylyltransferase (EC 6.2.1.1), encoded by RPA0211 or RPA2302 or RPA3445. KEGG R00316.
- H(+) + AMP + acetyl-CoA(4-) <=> CoA + acetyl AMP in the intracellular. acetyl adenylate:CoA acetyltransferase (EC 6.2.1.1), encoded by RPA0211 or RPA2302 or RPA3445. KEGG R00236.
- acetyl phosphate(2-) + phosphate <=> diphosphate(3-) + acetate in the intracellular. diphosphate:acetate phosphotransferase (EC 2.7.2.12), encoded by RPA4566. KEGG R00320.
- H2O + NADP(+) + acetaldehyde <=> 2 H(+) + acetate + NADPH in the intracellular. Acetaldehyde:NADP+ oxidoreductase (EC 1.2.1.3, 1.2.1.4, 1.2.1.5), encoded by RPA1206 or RPA2153. KEGG R00711.
- H2O + acetyl phosphate(2-) <=> H(+) + acetate + phosphate in the intracellular. Acetyl phosphate phosphohydrolase (EC 3.6.1.7), encoded by RPA3173. KEGG R00317.
- CoA + acetate + ATP <=> acetyl-CoA(4-) + ADP + phosphate in the intracellular. Acetate:CoA ligase (ADP-forming) (EC 6.2.1.13), encoded by RPA0211 or RPA2302 or RPA3445. KEGG R00229.
- H2O + acetyl-CoA(4-) + 3-methyl-2-oxobutanoate <=> H(+) + CoA + (2S)-2-isopropylmalate(2-) in the intracellular. acetyl-CoA:3-methyl-2-oxobutanoate C-acetyltransferase (thioester-hydrolysing, carboxymethyl-forming) (EC 2.3.3.13, 4.1.3.12), encoded by RPA2000 or RPA2046 or RPA4665. KEGG R01213.
- H2O + 2-oxoglutarate + acetyl-CoA(4-) <=> H(+) + (2R)-homocitrate + CoA in the intracellular. acetyl-CoA:2-oxoglutarate C-acetyltransferase (thioester-hydrolysing, carboxymethyl forming) (EC 2.3.3.14, 4.1.3.21), encoded by RPA4607. KEGG R00271.
- CoA + acetyl phosphate(2-) <=> acetyl-CoA(4-) + phosphate in the intracellular. acetyl-CoA:phosphate acetyltransferase (EC 2.3.1.8), encoded by RPA4567. KEGG R00230.
- H2O + acetyl-CoA(4-) + glyoxylate <=> H(+) + CoA + (S)-malate in the intracellular. acetyl-CoA:glyoxylate C-acetyltransferase (thioester-hydrolysing, carboxymethyl-forming) (EC 2.3.3.9, 4.1.3.2), encoded by RPA4216. KEGG R00472.
- H(+) + oxaloacetate + NADPH <=> NADP(+) + (S)-malate in the intracellular. (S)-malate:NADP+ oxidoreductase (EC 1.1.1.299, 1.1.1.82), encoded by RPA0192. KEGG R00343.
- H(+) + malonyl-CoA(5-) + ADP + phosphate <=> acetyl-CoA(4-) + ATP + bicarbonate in the intracellular. Acetyl-CoA:carbon-dioxide ligase (ADP-forming) (EC 6.4.1.2), encoded by RPA0071 or RPA0508 or RPA2435 or RPA2436. KEGG R00742.
- CoA + pyruvate <=> acetyl-CoA(4-) + formate in the intracellular. Acetyl-CoA:formate C-acetyltransferase (EC 1.97.1.4, 2.3.1.54), encoded by RPA0185 or RPA2863 or RPA2864 or RPA2866 or RPA2867 or RPA3922 or RPA3923. KEGG R00212.
- H(+) + NADH(2-) + Enzyme N6-(lipoyl)lysine <=> dihydrolipoylprotein + NAD(+) in the intracellular. enzyme N6-(dihydrolipoyl)lysine:NAD+ oxidoreductase (EC 1.8.1.4), encoded by RPA0185 or RPA2863 or RPA0188 or RPA0189 or RPA1226 or RPA1227 or RPA1228 or RPA2864 or RPA2866 or RPA2867 or RPA3922 or RPA3923. KEGG R07618.
- H2O + pyruvate + ATP <=> 2 H(+) + AMP + phosphoenolpyruvate + phosphate in the intracellular. ATP:pyruvate,water phosphotransferase (EC 2.7.9.2), encoded by RPA2271 or RPA4193. KEGG R00199.
- succinate(2-) + Ubiquinone <=> Ubiquinol + fumarate(2-) in the intracellular. Succinate:ubiquinone oxidoreductase (EC 1.3.5.1), encoded by RPA0216 or RPA0217 or RPA0218 or RPA0219. KEGG R02164.

Genes: RPA1206, RPA2153, RPA2866, RPA2867, RPA3922, RPA3923, RPA1618, RPA2001, RPA2031, RPA2032, RPA2326, RPA3763, RPA3917, RPA4054, RPA0185, RPA2863, RPA2864, RPA2271, RPA4193, RPA3056, RPA0188, RPA0189, RPA1226, RPA1227, RPA1228, RPA0360, RPA1772, RPA1329, RPA3500, RPA3876, RPA0192, RPA0531, RPA0817, RPA1703, RPA1756, RPA2304, RPA3194, RPA3466, RPA3715, RPA4346, RPA2000, RPA2046, RPA4665, RPA4607, RPA4567, RPA4566, RPA1051, RPA1377, RPA2523, RPA3503, RPA0610, RPA3042, RPA1331, RPA4216, RPA4320, RPA0211, RPA2302, RPA3445, RPA0537, RPA0071, RPA0508, RPA2435, RPA2436, RPA3173, RPA4721, RPA0216, RPA0217, RPA0218, RPA0219